One subsystem of Path2Models BMID000000142817, a genome-scale metabolic model of Helicobacter pylori Rif2: 4 reactions and 1 gene.
The model assigns no subsystems; reactions are grouped by the KEGG pathway of their KEGG reaction, so a group may be only a fragment of its pathway. Arrows are two-way because the pipeline did not curate directions.

- 1-alkyl-sn-glycero-3-phosphocholine + fatty acid anion <=> 2-acyl-1-alkyl-sn-glycero-3-phosphocholine + H2O in the intracellular. Plasmanylcholine 2-acylhydrolase (EC 3.1.1.4), encoded by C730_02565.
- 1-alkyl-sn-glycero-3-phosphocholine + acyl-CoA <=> CoA + 2-acyl-1-alkyl-sn-glycero-3-phosphocholine in the intracellular. Acyl-CoA:1-alkyl-sn-glycero-3-phosphocholine O-acyltransferase (EC 2.3.1.23, 2.3.1.63), encoded by C730_02565.
- 1-(alk-1-enyl)-sn-glycero-3-phosphoethanolamine + fatty acid anion <=> 1-(alk-1-enyl)-2-acyl-sn-glycero-3-phosphoethanolamine + H2O in the intracellular. Plasmenylethanolamine 2-acylhydrolase (EC 3.1.1.4), encoded by C730_02565.
- CoA + 1-(alk-1-enyl)-2-acyl-sn-glycero-3-phosphoethanolamine <=> acyl-CoA + 1-(alk-1-enyl)-sn-glycero-3-phosphoethanolamine in the intracellular. Acyl-CoA:1-alkenylglycerophosphoethanolamine O-acyltransferase (EC 2.3.1.121), encoded by C730_02565.

Subsystem: Ether lipid metabolism